Cardiolipin Biosynthesis CL(i-13:0/i-18:0/a-21:0/a-15:0) (SMP0058917, PW059851)

Organism: Homo sapiens
Category: Disease

Summary:
Cardiolipin (CL) is an important component of the inner mitochondrial membrane where it constitutes about 20% of the total lipid composition. It is essential for the optimal function of numerous enzymes that are involved in mitochondrial energy metabolism. (Wikipedia) Cardiolipin biosynthesis occurs mainly in the mitochondria, but there also exists an alternative synthesis route for CDP-diacylglycerol that takes place in the endoplasmic reticulum. This second route may supplement this pathway. All membrane-localized enzymes are coloured dark green in the image. First, dihydroxyacetone phosphate (or glycerone phosphate) from glycolysis is used by the cytosolic enzyme glycerol-3-phosphate dehydrogenase [NAD(+)] to synthesize sn-glycerol 3-phosphate. Second, the mitochondrial outer membrane enzyme glycerol-3-phosphate acyltransferase esterifies an acyl-group to the sn-1 position of sn-glycerol 3-phosphate to form 1-acyl-sn-glycerol 3-phosphate (lysophosphatidic acid or LPA). Third, the enzyme 1-acyl-sn-glycerol-3-phosphate acyltransferase converts LPA into phosphatidic acid (PA or 1,2-diacyl-sn-glycerol 3-phosphate) by esterifying an acyl-group to the sn-2 position of the glycerol backbone. PA is then transferred to the inner mitochondrial membrane to continue cardiolipin synthesis. Fourth, magnesium-dependent phosphatidate cytidylyltransferase catalyzes the conversion of PA into CDP-diacylglycerol. Fifth, CDP-diacylglycerol--glycerol-3-phosphate 3-phosphatidyltransferase synthesizes phosphatidylglycerophosphate (PGP). Sixth, phosphatidylglycerophosphatase and protein-tyrosine phosphatase dephosphorylates PGP to form phosphatidylglycerol (PG). Last, cardiolipin synthase catalyzes the synthesis of cardiolipin by transferring a phosphatidyl group from a second CDP-diacylglycerol to PG. It requires a divalent metal cation cofactor. Newly synthesized cardiolipins undergo remodeling, a process carried out by the enzyme tafazzin. A mutated tafazzin gene disrupts this post-synthetic remodeling and causes Barth syndrome (BTHS), an X-linked human disease (PMID: 16973164). BTHS patients seem to lack acyl specificity and consequently, many potential cardiolipin species can exist (PMID: 16226238).

Reactions:
1. NADH + Dihydroxyacetone phosphate + Hydrogen Ion => NAD + Glycerol 3-phosphate; enzyme: Glycerol-3-phosphate dehydrogenase [NAD(+)], cytoplasmic (GPD1)
2. Isotridecanoyl-CoA + Glycerol 3-phosphate => Coenzyme A + LPA(i-13:0/0:0); enzyme: Glycerol-3-phosphate acyltransferase 1, mitochondrial (GPAM)
3. LPA(i-13:0/0:0) + Isooctadecanoyl-CoA => Coenzyme A + PA(i-13:0/i-18:0); enzyme: 1-acyl-sn-glycerol-3-phosphate acyltransferase epsilon (AGPAT5)
4. Cytidine triphosphate + PA(i-13:0/i-18:0) => CDP-DG(i-13:0/i-18:0) + Pyrophosphate; enzyme: Phosphatidate cytidylyltransferase 2 (CDS2); EC 2.7.7.41
5. CDP-DG(i-13:0/i-18:0) + Glycerol 3-phosphate => Cytidine monophosphate + PGP(i-13:0/i-18:0); enzyme: CDP-diacylglycerol--glycerol-3-phosphate 3-phosphatidyltransferase, mitochondrial (PGS1); EC 2.7.8.5
6. PGP(i-13:0/i-18:0) + Water => PG(i-13:0/i-18:0) + Phosphate; enzyme: Phosphatidylglycerophosphatase and protein-tyrosine phosphatase 1 (PTPMT1)
7. CDP-DG(a-21:0/a-15:0) + PG(i-13:0/i-18:0) => Cytidine monophosphate + CL(i-13:0/i-18:0/a-21:0/a-15:0); enzyme: Cardiolipin synthase (CRLS1)

Linked pathways:
Glycolysis via Dihydroxyacetone phosphate

Proteins:
Phosphatidate cytidylyltransferase 2 (CDS2, O95674); Cardiolipin synthase (CRLS1, Q9UJA2); CDP-diacylglycerol--glycerol-3-phosphate 3-phosphatidyltransferase, mitochondrial (PGS1, Q32NB8); Glycerol-3-phosphate acyltransferase 1, mitochondrial (GPAM, Q9HCL2); Glycerol-3-phosphate dehydrogenase [NAD(+)], cytoplasmic (GPD1, P21695); Phosphatidylglycerophosphatase and protein-tyrosine phosphatase 1 (PTPMT1, Q8WUK0); 1-acyl-sn-glycerol-3-phosphate acyltransferase epsilon (AGPAT5, Q9NUQ2)

Metabolites:
CDP-DG(a-21:0/a-15:0); CDP-DG(i-13:0/i-18:0); CL(i-13:0/i-18:0/a-21:0/a-15:0); Coenzyme A; Cytidine monophosphate; Cytidine triphosphate; Dihydroxyacetone phosphate; Glycerol 3-phosphate; Hydrogen Ion; Isooctadecanoyl-CoA; Isotridecanoyl-CoA; LPA(i-13:0/0:0); NAD; NADH; PA(i-13:0/i-18:0); PG(i-13:0/i-18:0); PGP(i-13:0/i-18:0); Phosphate; Pyrophosphate; Water

References:
PMID 16678169, PMID 21173190, PMID 22409430, PMID 18238778, PMID 16460752, PMID 24549054, PMID 7772607, PMID 14702039, PMID 17974005